L-cysteine biosynthesis I in an organism or community that the file does not name
Subsystem of GCF_000203855.3_ASM20385v3_genomic (zimmmermann-kogadeeva-group/GEMsembler), a genome-scale metabolic model of an organism or community that the file does not name. It holds 6 reactions and 2 genes.

- Acetyl-CoA + L-Serine -> CoA + O-Acetyl-L-serine in the cytosol. acetyl-CoA:L-serine O-acetyltransferase (EC 2.3.1.30), no gene assigned.
- O-Acetyl-L-serine + H2S -> Acetate + L-Cysteine in the cytosol. O3-acetyl-L-serine:hydrogen-sulfide 2-amino-2-carboxyethyltransferase (EC 2.5.1.47), encoded by NC_004567.2_231676_230774.
- O-Acetyl-L-serine + H2S2O3 <-> H+ + Acetate + S-sulfocysteine in the cytosol. O3-Acetyl-L-serine acetate-lyase (adding hydrogen sulfide) (EC 2.5.1.47), encoded by NC_004567.2_231676_230774.
- O-Acetyl-L-serine + Selenide <-> H+ + Acetate + L-Selenocysteine in the cytosol. cysteine synthase (Selenide) (EC 2.5.1.47), encoded by NC_004567.2_231676_230774.
- O-Acetyl-L-serine + Selenide -> H+ + Acetate + Selenocysteine in the cytosol. O3-Acetyl-L-serine acetate-lyase (adding hydrogen sulfide) (EC 2.5.1.47), encoded by NC_004567.2_231676_230774.
- O-Acetyl-L-serine + H2S2O3 + trdrd -> H+ + Acetate + L-Cysteine + Sulfite + trdox in the cytosol. O3-acetyl-L-serine:thiosulfate 2-amino-2-carboxyethyltransferase (reducing, L-cysteine-forming) (EC 2.5.1.49), encoded by NC_004567.2_2264337_2263063 or NC_004567.2_231676_230774.

Genes: NC_004567.2_231676_230774, NC_004567.2_2264337_2263063